One subsystem of UTI89 (PaulineGHG/aucomana), a genome-scale metabolic model of an organism or community that the file does not name: 4 reactions and 2 genes.

reaction | equation | compartment | EC | gene rule | PMID
formyltetrahydrofolate deformylase | an N10-formyltetrahydrofolate + H2O -> a tetrahydrofolate + formate + H+ | cytosol | - | UTI89_C1428 | -
formaldehyde thf binding | formaldehyde + a tetrahydrofolate -> H2O + a 5,10-methylenetetrahydrofolate | cytosol | - | - | -
5,10-methylene-tetrahydrofolate dehydrogenase; 5,10-methylene-tetrahydrofolate cyclohydrolase | a 5,10-methylenetetrahydrofolate + NADP+ <-> a 5,10-methenyltetrahydrofolate + NADPH | cytosol | - | UTI89_C0559 | -
5,10-methylene-tetrahydrofolate dehydrogenase; 5,10-methylene-tetrahydrofolate cyclohydrolase | a 5,10-methenyltetrahydrofolate + H2O <-> an N10-formyltetrahydrofolate + H+ | cytosol | - | UTI89_C0559 | -

Genes: UTI89_C1428, UTI89_C0559

Subsystem: formaldehyde oxidation VII (THF pathway)